Pathway: Pyrimidine metabolism - Microbacterium sp. PAMC 28756
KEGG pathway mip00240
Organism: Microbacterium sp. PAMC 28756 (Prokaryotes > Bacteria > Actinomycetota > Microbacterium)
Genes are placed on KEGG's reference pathway by orthology. The organism may not use every step.
Class: Metabolism > Nucleotide metabolism

Pyrimidine deoxyribonucleotide biosynthesis, UDP => dTTP (module M00938, complete in this genome):
1) UDP => dUDP. dUDP + Thioredoxin disulfide + H2O <=> Thioredoxin + UDP (R02018, EC 1.17.4.1). Catalysed by ribonucleoside-diphosphate reductase alpha chain: AXH82_03770; ribonucleoside-diphosphate reductase beta chain: AXH82_03765.
2) dUDP <=> dUTP. ATP + dUDP <=> ADP + dUTP (R02331, EC 2.7.4.6). Catalysed by nucleoside-diphosphate kinase: AXH82_16235.
3) dUTP => dUMP. dUTP + H2O <=> dUMP + Diphosphate (R02100, EC 3.6.1.23). Catalysed by dUTP diphosphatase: AXH82_15380.
4) dUMP => dTMP. dUMP + 5,10-Methylenetetrahydrofolate <=> Dihydrofolate + dTMP (R02101, EC 2.1.1.45). Catalysed by thymidylate synthase: AXH82_13540.
5) dTMP => dTDP. ATP + dTMP <=> ADP + dTDP (R02094, EC 2.7.4.9). Catalysed by dTMP kinase: AXH82_01790.
6) dTDP <=> dTTP. ATP + dTDP <=> ADP + dTTP (R02093, EC 2.7.4.6). Catalysed by nucleoside-diphosphate kinase: AXH82_16235.

Pyrimidine ribonucleotide biosynthesis, UMP => UDP/UTP,CDP/CTP (module M00052, complete in this genome):
1) UMP <=> UDP. ATP + UMP <=> ADP + UDP (R00158, EC 2.7.4.22). Catalysed by uridylate kinase: pyrH (AXH82_14275).
2) UDP <=> UTP. ATP + UDP <=> ADP + UTP (R00156, EC 2.7.4.6). Catalysed by nucleoside-diphosphate kinase: AXH82_16235.
3) UTP => CTP. ATP + UTP + Ammonia <=> ADP + Orthophosphate + CTP (R00571, EC 6.3.4.2). Catalysed by CTP synthase: AXH82_00250. Alternatively: ATP + UTP + L-Glutamine + H2O <=> ADP + Orthophosphate + CTP + L-Glutamate (R00573, EC 6.3.4.2). Catalysed by CTP synthase: AXH82_00250.
4) CTP <=> CDP. ATP + CDP <=> ADP + CTP (R00570, EC 2.7.4.6). Catalysed by nucleoside-diphosphate kinase: AXH82_16235.

Deoxyribonucleotide biosynthesis, ADP/GDP/CDP/UDP => dATP/dGTP/dCTP/dUTP (module M00053, complete in this genome):
1) ADP => dADP. dADP + Thioredoxin disulfide + H2O <=> Thioredoxin + ADP (R02017, EC 1.17.4.1). Catalysed by ribonucleoside-diphosphate reductase alpha chain: AXH82_03770; ribonucleoside-diphosphate reductase beta chain: AXH82_03765.
2) dADP => dATP. ATP + dADP <=> ADP + dATP (R01137, EC 2.7.4.6). Catalysed by nucleoside-diphosphate kinase: AXH82_16235.
3) New starting compound: GDP => dGDP. dGDP + Thioredoxin disulfide + H2O <=> GDP + Thioredoxin (R02019, EC 1.17.4.1). Catalysed by ribonucleoside-diphosphate reductase alpha chain: AXH82_03770; ribonucleoside-diphosphate reductase beta chain: AXH82_03765.
4) dGDP => dGTP. ATP + dGDP <=> ADP + dGTP (R01857, EC 2.7.4.6). Catalysed by nucleoside-diphosphate kinase: AXH82_16235.
5) New starting compound: CDP => dCDP. dCDP + Thioredoxin disulfide + H2O <=> Thioredoxin + CDP (R02024, EC 1.17.4.1). Catalysed by ribonucleoside-diphosphate reductase alpha chain: AXH82_03770; ribonucleoside-diphosphate reductase beta chain: AXH82_03765.
6) dCDP <=> dCTP. ATP + dCDP <=> ADP + dCTP (R02326, EC 2.7.4.6). Catalysed by nucleoside-diphosphate kinase: AXH82_16235.
7) New starting compound: UDP => dUDP. Reaction R02018 (AXH82_03770, AXH82_03765), as in step 1 of module M00938.
8) dUDP <=> dUTP. Reaction R02331 (AXH82_16235), as in step 2 of module M00938.

De novo pyrimidine biosynthesis, glutamine (+ PRPP) => UMP (module M00051, partly present):
1) L-Glutamine => Carbamoyl phosphate. 2 ATP + L-Glutamine + HCO3- + H2O <=> 2 ADP + Orthophosphate + L-Glutamate + Carbamoyl phosphate (R00575, EC 6.3.5.5). Catalysed by carbamoyl-phosphate synthase large subunit: AXH82_10790, carB (AXH82_14975); carbamoyl-phosphate synthase small subunit: AXH82_14980.
2) Carbamoyl phosphate => N-Carbamoyl-L-aspartate. Carbamoyl phosphate + L-Aspartate <=> Orthophosphate + N-Carbamoyl-L-aspartate (R01397, EC 2.1.3.2). Catalysed by aspartate carbamoyltransferase catalytic subunit: AXH82_14995.
3) N-Carbamoyl-L-aspartate <=> (S)-Dihydroorotate. (S)-Dihydroorotate + H2O <=> N-Carbamoyl-L-aspartate (R01993, EC 3.5.2.3). Catalysed by dihydroorotase: AXH82_14990.
4) (S)-Dihydroorotate <=> Orotate. (S)-Dihydroorotate + Quinone <=> Orotate + Hydroquinone (R01868, EC 1.3.5.2). Catalysed by dihydroorotate dehydrogenase: AXH82_16715.
5) Orotate + 5-Phospho-alpha-D-ribose 1-diphosphate <=> Orotidine 5'-phosphate. Orotidine 5'-phosphate + Diphosphate <=> Orotate + 5-Phospho-alpha-D-ribose 1-diphosphate (R01870, EC 2.4.2.10). Catalysed by orotate phosphoribosyltransferase: AXH82_04930.
6) Orotidine 5'-phosphate => UMP. Orotidine 5'-phosphate <=> UMP + CO2 (R00965, EC 4.1.1.23). Catalysed by orotidine-5'-phosphate decarboxylase: AXH82_14970.

Further reactions:
- Uracil => UMP. UMP + Diphosphate <=> Uracil + 5-Phospho-alpha-D-ribose 1-diphosphate (R00966, EC 2.4.2.9). Catalysed by uracil phosphoribosyltransferase: AXH82_09990; pyrimidine operon attenuation protein / uracil phosphoribosyltransferase: AXH82_15000.
- UMP => Uridine. UMP + H2O <=> Uridine + Orthophosphate (R00963, EC 3.1.3.5). Catalysed by 5'-nucleotidase: AXH82_10840; 5'-nucleotidase: AXH82_04860.
- Uridine => Uracil. Uridine + H2O <=> Uracil + D-Ribose (R01080, EC 3.2.2.3). Catalysed by inosine/uridine nucleosidase: AXH82_06920.
- dUMP => dUDP. ATP + dUMP <=> ADP + dUDP (R02098, EC 2.7.4.9). Catalysed by dTMP kinase: AXH82_01790.
- dUMP => Deoxyuridine. dUMP + H2O <=> Deoxyuridine + Orthophosphate (R02102, EC 3.1.3.5). Catalysed by 5'-nucleotidase: AXH82_10840; 5'-nucleotidase: AXH82_04860.
- Deoxyuridine => dUMP. ATP + Deoxyuridine <=> ADP + dUMP (R02099, EC 2.7.1.21). Catalysed by thymidine kinase: AXH82_02365.
- Deoxyuridine <=> Uracil. Deoxyuridine + Orthophosphate <=> Uracil + 2-Deoxy-D-ribose 1-phosphate (R02484, EC 2.4.2.4). Catalysed by thymidine phosphorylase: AXH82_00800.
- dTMP => Thymidine. dTMP + H2O <=> Thymidine + Orthophosphate (R01569, EC 3.1.3.5). Catalysed by 5'-nucleotidase: AXH82_10840; 5'-nucleotidase: AXH82_04860.
- Thymidine => dTMP. ATP + Thymidine <=> ADP + dTMP (R01567, EC 2.7.1.21). Catalysed by thymidine kinase: AXH82_02365.
- Thymidine <=> Thymine + 2-Deoxy-D-ribose 1-phosphate. Thymidine + Orthophosphate <=> Thymine + 2-Deoxy-D-ribose 1-phosphate (R01570, EC 2.4.2.4). Catalysed by thymidine phosphorylase: AXH82_00800.
- dTTP => dTMP. dTTP + H2O <=> dTMP + Diphosphate (R11323, EC 3.6.1.-). Catalysed by nucleoside triphosphate pyrophosphatase: AXH82_00715.
- UTP => UMP. UTP + H2O <=> UMP + Diphosphate (R00662, EC 3.6.1.-). Catalysed by nucleoside triphosphate pyrophosphatase: AXH82_00715.
- CTP => CMP. CTP + H2O <=> CMP + Diphosphate (R00515, EC 3.6.1.-). Catalysed by nucleoside triphosphate pyrophosphatase: AXH82_00715.
- CMP => Cytidine. CMP + H2O <=> Cytidine + Orthophosphate (R00511, EC 3.1.3.5). Catalysed by 5'-nucleotidase: AXH82_10840; 5'-nucleotidase: AXH82_04860.
- CMP <=> CDP. ATP + CMP <=> ADP + CDP (R00512, EC 2.7.4.25). Catalysed by CMP/dCMP kinase: AXH82_00210.
- dCMP => Deoxycytidine. dCMP + H2O <=> Deoxycytidine + Orthophosphate (R01664, EC 3.1.3.5). Catalysed by 5'-nucleotidase: AXH82_10840; 5'-nucleotidase: AXH82_04860.
- dCMP <=> dCDP. ATP + dCMP <=> ADP + dCDP (R01665, EC 2.7.4.25). Catalysed by CMP/dCMP kinase: AXH82_00210.
- 2'-Deoxy-5-hydroxymethylcytidine-5'-diphosphate => 2'-Deoxy-5-hydroxymethylcytidine-5'-triphosphate. 2'-Deoxy-5-hydroxymethylcytidine-5'-diphosphate + ATP <=> 2'-Deoxy-5-hydroxymethylcytidine-5'-triphosphate + ADP (R00139, EC 2.7.4.6). Catalysed by nucleoside-diphosphate kinase: AXH82_16235.
- Deoxycytidine => Deoxyuridine. Deoxycytidine + H2O <=> Deoxyuridine + Ammonia (R02485, EC 3.5.4.5). Catalysed by cytidine deaminase: AXH82_00805.
- dCTP => dUTP. dCTP + H2O <=> dUTP + Ammonia (R02325, EC 3.5.4.13). Catalysed by dCTP deaminase: AXH82_05350.
- Cytidine => Uridine. Cytidine + H2O <=> Uridine + Ammonia (R01878, EC 3.5.4.5). Catalysed by cytidine deaminase: AXH82_00805.

Modules complete in this genome:
- Pyrimidine ribonucleotide biosynthesis, UMP => UDP/UTP,CDP/CTP (M00052)
- Deoxyribonucleotide biosynthesis, ADP/GDP/CDP/UDP => dATP/dGTP/dCTP/dUTP (M00053)
- Pyrimidine deoxyribonucleotide biosynthesis, UDP => dTTP (M00938)
